One subsystem of reduced_model_S1 (LewisLabUCSD/iCHO3K), a genome-scale metabolic model of an organism or community that the file does not name: 3 reactions and 3 genes.

1. Ferroxidase, EC 1.16.3.1
   4 proton + o2 + 4 iron (fe2+) -> 2 h2o + 4 iron (fe3+)  (cytosol)
   Genes: Heph

2. acid phosphatase (FMN), EC 3.1.3.102, 3.1.3.2
   h2o + fmn c17h19n4o9p -> phosphate + riboflavin c17h20n4o6  (cytosol)
   Genes: Acp1

3. riboflavin kinase, EC 2.7.1.26
   atp c10h12n5o13p3 + riboflavin c17h20n4o6 -> proton + adp c10h12n5o10p2 + fmn c17h19n4o9p  (cytosol)
   Genes: Rfk

Genes: Acp1, Heph, Rfk

Subsystem: VITAMIN B2 METABOLISM